Neisseria gonorrhoeae FA 1090 SEED model (ModelSEED/ProjectNotebooks): Proline Synthesis
Organism: Neisseria gonorrhoeae FA 1090
5 reactions and 4 genes.

1. ATP:L-glutamate 5-phosphotransferase (rxn00179), EC 2.7.2.11
   ATP + L-Glutamate + H+ ⇌ ADP + L-Glutamyl 5-phosphate  (cytosol)
   Genes: peg.2020

2. L-Glutamate-5-semialdehyde:NADP+ 5-oxidoreductase (phosphorylationg) (rxn02373), EC 1.2.1.41
   NADPH + L-Glutamyl 5-phosphate → NADP + Phosphate + L-Glutamate5-semialdehyde  (cytosol)
   Genes: peg.181

3. L-Proline:NAD+ 5-oxidoreductase (rxn00929), EC 1.5.1.2
   NAD + L-Proline ⇌ NADH + H+ + 1-Pyrroline-5-carboxylate  (cytosol)
   Genes: peg.1696

4. L-Proline:NADP+ 5-oxidoreductase (rxn00931), EC 1.5.1.2
   NADP + L-Proline ⇌ NADPH + H+ + 1-Pyrroline-5-carboxylate  (cytosol)
   Genes: peg.1696

5. L-Glutamate:NADP+ oxidoreductase (deaminating) (rxn00184), EC 1.4.1.3
   H2O + NADP + L-Glutamate ⇌ NADPH + NH3 + 2-Oxoglutarate + H+  (cytosol)
   Genes: peg.969